Organism: Escherichia coli DORA_B_14
Category: Metabolite Pathway / Metabolic

## Description
Phospholipids are membrane components in E. coli. The major phospholipids of E. coli are phosphatidylethanolamine, phosphatidylglycerol, and cardiolipin. All phospholipids contain sn-glycerol-3-phosphate esterified with fatty acids at the sn-1 and sn-2 positions. The reaction starts from a glycerone phosphate (dihydroxyacetone phosphate) produced in glycolysis. The glycerone phosphate is transformed into an sn-glycerol 3-phosphate (glycerol 3 phosphate) by NADPH-driven glycerol-3-phosphate dehydrogenase. sn-Glycerol 3-phosphate is transformed to a 1-acyl-sn-glycerol 3-phosphate (lysophosphatidic acid). This can be achieved by an sn-glycerol-3-phosphate acyltransferase that interacts either with a long-chain acyl-CoA or with an acyl-[acp]. The 1-acyl-sn-glycerol 3-phosphate is transformed into a 1,2-diacyl-sn-glycerol 3-phosphate (phosphatidic acid) through a 1-acylglycerol-3-phosphate O-acyltransferase. This compound is then converted into a CPD-diacylglycerol through a CTP phosphatidate cytididyltransferase. CPD-diacylglycerol can be transformed either into an L-1-phosphatidylserine or an L-1-phosphatidylglycerol-phosphate through a phosphatidylserine synthase or a phosphatidylglycerophosphate synthase, respectively. The L-1-phosphatidylserine transforms into L-1-phosphatidylethanolamine through a phosphatidylserine decarboxylase. On the other hand, L-1-phosphatidylglycerol-phosphate gets transformed into an L-1-phosphatidyl-glycerol through a phosphatidylglycerophosphatase. These 2 products combine to produce a cardiolipin and an ethanolamine. The L-1 phosphatidyl-glycerol can also interact with cardiolipin synthase resulting in a glycerol and a cardiolipin.

## References
PMID 8041620, PMID 9278503, PMID 16738553, PMID 10074094, PMID 6251087, PMID 6997313, PMID 1557036, PMID 2995358, PMID 2002065, PMID 9205837, PMID 3042771, PMID 7610040, PMID 3003065, PMID 8195097, PMID 9097040, PMID 2846511, PMID 8940025

Pathway: Cardiolipin Biosynthesis CL(19:iso/18:1(9Z)/19:iso/18:1(9Z)) (SMP0671537)